A KEGG organism pathway
Organism: Streptococcus suis SC84 (serotype 2) (Prokaryotes > Bacteria > Bacilli > Streptococcus) (part 1 of 4)
Derived from the reference map by orthology, which does not show that the pathway is active here.

[Reaction sequence 1]
1) Acetyl-[acyl-carrier protein] + Malonyl-[acyl-carrier protein] <=> Acetoacetyl-[acp]. Acetyl-[acyl-carrier protein] + Malonyl-[acyl-carrier protein] <=> Acetoacetyl-[acp] + CO2 + Acyl-carrier protein (R04355, EC 2.3.1.179). Catalysed by 3-oxoacyl-[acyl-carrier-protein] synthase II: fabF (SSUSC84_1627).
2) Acetoacetyl-[acp] <=> (3R)-3-Hydroxybutanoyl-[acyl-carrier protein]. (3R)-3-Hydroxybutanoyl-[acyl-carrier protein] + NADP+ <=> Acetoacetyl-[acp] + NADPH + H+ (R04533, EC 1.1.1.100). Catalysed by 3-oxoacyl-[acyl-carrier protein] reductase: SSUSC84_1430, fabG (SSUSC84_1628).
3) (3R)-3-Hydroxybutanoyl-[acyl-carrier protein] <=> But-2-enoyl-[acyl-carrier protein]. (3R)-3-Hydroxybutanoyl-[acyl-carrier protein] <=> But-2-enoyl-[acyl-carrier protein] + H2O (R04428, EC 4.2.1.59). Catalysed by 3-hydroxyacyl-[acyl-carrier-protein] dehydratase: fabZ (SSUSC84_1625).
4) But-2-enoyl-[acyl-carrier protein] <=> Butyryl-[acp]. Butyryl-[acp] + NAD+ <=> But-2-enoyl-[acyl-carrier protein] + NADH + H+ (R04429, EC 1.3.1.9). Catalysed by enoyl-[acyl-carrier protein] reductase II: fabK (SSUSC84_1630).
5) Butyryl-[acp] + Malonyl-[acyl-carrier protein] <=> 3-Oxohexanoyl-[acp]. Butyryl-[acp] + Malonyl-[acyl-carrier protein] <=> 3-Oxohexanoyl-[acp] + CO2 + Acyl-carrier protein (R04952, EC 2.3.1.179). Catalysed by 3-oxoacyl-[acyl-carrier-protein] synthase II: fabF.
6) 3-Oxohexanoyl-[acp] <=> (3R)-3-Hydroxyhexanoyl-[acyl-carrier protein]. (3R)-3-Hydroxyhexanoyl-[acyl-carrier protein] + NADP+ <=> 3-Oxohexanoyl-[acp] + NADPH + H+ (R04953, EC 1.1.1.100). Catalysed by 3-oxoacyl-[acyl-carrier protein] reductase: SSUSC84_1430, fabG.
7) (3R)-3-Hydroxyhexanoyl-[acyl-carrier protein] <=> trans-Hex-2-enoyl-[acp]. (3R)-3-Hydroxyhexanoyl-[acyl-carrier protein] <=> trans-Hex-2-enoyl-[acp] + H2O (R04954, EC 4.2.1.59). Catalysed by 3-hydroxyacyl-[acyl-carrier-protein] dehydratase: fabZ.
8) trans-Hex-2-enoyl-[acp] <=> Hexanoyl-[acp]. Hexanoyl-[acp] + NAD+ <=> trans-Hex-2-enoyl-[acp] + NADH + H+ (R04955, EC 1.3.1.9). Catalysed by enoyl-[acyl-carrier protein] reductase II: fabK.
9) Hexanoyl-[acp] + Malonyl-[acyl-carrier protein] <=> 3-Oxooctanoyl-[acp]. Hexanoyl-[acp] + Malonyl-[acyl-carrier protein] <=> 3-Oxooctanoyl-[acp] + CO2 + Acyl-carrier protein (R04957, EC 2.3.1.179). Catalysed by 3-oxoacyl-[acyl-carrier-protein] synthase II: fabF.
10) 3-Oxooctanoyl-[acp] <=> (3R)-3-Hydroxyoctanoyl-[acyl-carrier protein]. (3R)-3-Hydroxyoctanoyl-[acyl-carrier protein] + NADP+ <=> 3-Oxooctanoyl-[acp] + NADPH + H+ (R04536, EC 1.1.1.100). Catalysed by 3-oxoacyl-[acyl-carrier protein] reductase: SSUSC84_1430, fabG.
11) (3R)-3-Hydroxyoctanoyl-[acyl-carrier protein] <=> trans-Oct-2-enoyl-[acp]. (3R)-3-Hydroxyoctanoyl-[acyl-carrier protein] <=> trans-Oct-2-enoyl-[acp] + H2O (R04537, EC 4.2.1.59). Catalysed by 3-hydroxyacyl-[acyl-carrier-protein] dehydratase: fabZ.
12) trans-Oct-2-enoyl-[acp] <=> Octanoyl-[acp]. Octanoyl-[acp] + NAD+ <=> trans-Oct-2-enoyl-[acp] + NADH + H+ (R04958, EC 1.3.1.9). Catalysed by enoyl-[acyl-carrier protein] reductase II: fabK.
13) Octanoyl-[acp] + Malonyl-[acyl-carrier protein] <=> 3-Oxodecanoyl-[acp]. Octanoyl-[acp] + Malonyl-[acyl-carrier protein] <=> 3-Oxodecanoyl-[acp] + CO2 + Acyl-carrier protein (R04960, EC 2.3.1.179). Catalysed by 3-oxoacyl-[acyl-carrier-protein] synthase II: fabF.
14) 3-Oxodecanoyl-[acp] <=> (3R)-3-Hydroxydecanoyl-[acyl-carrier protein]. (3R)-3-Hydroxydecanoyl-[acyl-carrier protein] + NADP+ <=> 3-Oxodecanoyl-[acp] + NADPH (R04534, EC 1.1.1.100). Catalysed by 3-oxoacyl-[acyl-carrier protein] reductase: SSUSC84_1430, fabG.
15) (3R)-3-Hydroxydecanoyl-[acyl-carrier protein] <=> trans-Dec-2-enoyl-[acp]. (3R)-3-Hydroxydecanoyl-[acyl-carrier protein] <=> trans-Dec-2-enoyl-[acp] + H2O (R04535, EC 4.2.1.59). Catalysed by 3-hydroxyacyl-[acyl-carrier-protein] dehydratase: fabZ.
16) trans-Dec-2-enoyl-[acp] <=> Decanoyl-[acp]. Decanoyl-[acp] + NAD+ <=> trans-Dec-2-enoyl-[acp] + NADH + H+ (R04961, EC 1.3.1.9). Catalysed by enoyl-[acyl-carrier protein] reductase II: fabK.
17) Decanoyl-[acp] + Malonyl-[acyl-carrier protein] <=> 3-Oxododecanoyl-[acp]. Decanoyl-[acp] + Malonyl-[acyl-carrier protein] <=> 3-Oxododecanoyl-[acp] + CO2 + Acyl-carrier protein (R04963, EC 2.3.1.179). Catalysed by 3-oxoacyl-[acyl-carrier-protein] synthase II: fabF.
18) 3-Oxododecanoyl-[acp] <=> (3R)-3-Hydroxydodecanoyl-[acyl-carrier protein]. (3R)-3-Hydroxydodecanoyl-[acyl-carrier protein] + NADP+ <=> 3-Oxododecanoyl-[acp] + NADPH + H+ (R04964, EC 1.1.1.100). Catalysed by 3-oxoacyl-[acyl-carrier protein] reductase: SSUSC84_1430, fabG.
19) (3R)-3-Hydroxydodecanoyl-[acyl-carrier protein] <=> trans-Dodec-2-enoyl-[acp]. (3R)-3-Hydroxydodecanoyl-[acyl-carrier protein] <=> trans-Dodec-2-enoyl-[acp] + H2O (R04965, EC 4.2.1.59). Catalysed by 3-hydroxyacyl-[acyl-carrier-protein] dehydratase: fabZ.
20) trans-Dodec-2-enoyl-[acp] <=> Dodecanoyl-[acyl-carrier protein]. Dodecanoyl-[acyl-carrier protein] + NAD+ <=> trans-Dodec-2-enoyl-[acp] + NADH + H+ (R04724, EC 1.3.1.9). Catalysed by enoyl-[acyl-carrier protein] reductase II: fabK.
21) Dodecanoyl-[acyl-carrier protein] + Malonyl-[acyl-carrier protein] <=> 3-Oxotetradecanoyl-[acp]. Dodecanoyl-[acyl-carrier protein] + Malonyl-[acyl-carrier protein] <=> 3-Oxotetradecanoyl-[acp] + CO2 + Acyl-carrier protein (R04726, EC 2.3.1.179). Catalysed by 3-oxoacyl-[acyl-carrier-protein] synthase II: fabF.
22) 3-Oxotetradecanoyl-[acp] <=> (3R)-3-Hydroxytetradecanoyl-[acyl-carrier protein]. (3R)-3-Hydroxytetradecanoyl-[acyl-carrier protein] + NADP+ <=> 3-Oxotetradecanoyl-[acp] + NADPH + H+ (R04566, EC 1.1.1.100). Catalysed by 3-oxoacyl-[acyl-carrier protein] reductase: SSUSC84_1430, fabG.
23) (3R)-3-Hydroxytetradecanoyl-[acyl-carrier protein] <=> trans-Tetradec-2-enoyl-[acp]. (3R)-3-Hydroxytetradecanoyl-[acyl-carrier protein] <=> trans-Tetradec-2-enoyl-[acp] + H2O (R04568, EC 4.2.1.59). Catalysed by 3-hydroxyacyl-[acyl-carrier-protein] dehydratase: fabZ.
24) trans-Tetradec-2-enoyl-[acp] <=> Tetradecanoyl-[acp]. Tetradecanoyl-[acp] + NAD+ <=> trans-Tetradec-2-enoyl-[acp] + NADH + H+ (R04966, EC 1.3.1.9). Catalysed by enoyl-[acyl-carrier protein] reductase II: fabK.
25) Tetradecanoyl-[acp] + Malonyl-[acyl-carrier protein] <=> 3-Oxohexadecanoyl-[acp]. Tetradecanoyl-[acp] + Malonyl-[acyl-carrier protein] <=> 3-Oxohexadecanoyl-[acp] + CO2 + Acyl-carrier protein (R04968, EC 2.3.1.179). Catalysed by 3-oxoacyl-[acyl-carrier-protein] synthase II: fabF.
26) 3-Oxohexadecanoyl-[acp] <=> (3R)-3-Hydroxypalmitoyl-[acyl-carrier protein]. (3R)-3-Hydroxypalmitoyl-[acyl-carrier protein] + NADP+ <=> 3-Oxohexadecanoyl-[acp] + NADPH + H+ (R04543, EC 1.1.1.100). Catalysed by 3-oxoacyl-[acyl-carrier protein] reductase: SSUSC84_1430, fabG.
27) (3R)-3-Hydroxypalmitoyl-[acyl-carrier protein] <=> trans-Hexadec-2-enoyl-[acp]. (3R)-3-Hydroxypalmitoyl-[acyl-carrier protein] <=> trans-Hexadec-2-enoyl-[acp] + H2O (R04544, EC 4.2.1.59). Catalysed by 3-hydroxyacyl-[acyl-carrier-protein] dehydratase: fabZ.
28) trans-Hexadec-2-enoyl-[acp] <=> Hexadecanoyl-[acp]. Hexadecanoyl-[acp] + NAD+ <=> trans-Hexadec-2-enoyl-[acp] + NADH + H+ (R04969, EC 1.3.1.9). Catalysed by enoyl-[acyl-carrier protein] reductase II: fabK.

[Reaction sequence 2]
1) beta-D-Glucose 6-phosphate <=> D-Glucono-1,5-lactone 6-phosphate. beta-D-Glucose 6-phosphate + NADP+ <=> D-Glucono-1,5-lactone 6-phosphate + NADPH + H+ (R02736, EC 1.1.1.363, 1.1.1.49). Catalysed by glucose-6-phosphate 1-dehydrogenase: zwf (SSUSC84_1063). Alternatively: beta-D-Glucose 6-phosphate + NAD+ <=> D-Glucono-1,5-lactone 6-phosphate + NADH + H+ (R10907, EC 1.1.1.363). Catalysed by glucose-6-phosphate 1-dehydrogenase: zwf.
2) D-Glucono-1,5-lactone 6-phosphate <=> 6-Phospho-D-gluconate. D-Glucono-1,5-lactone 6-phosphate + H2O <=> 6-Phospho-D-gluconate (R02035, EC 3.1.1.31). Catalysed by 6-phosphogluconolactonase: SSUSC84_1345.
3) 6-Phospho-D-gluconate <=> D-Ribulose 5-phosphate. 6-Phospho-D-gluconate + NADP+ <=> D-Ribulose 5-phosphate + CO2 + NADPH + H+ (R01528, EC 1.1.1.44). Catalysed by 6-phosphogluconate dehydrogenase: gnd (SSUSC84_1567). Alternatively: 6-Phospho-D-gluconate + NAD+ <=> D-Ribulose 5-phosphate + CO2 + NADH + H+ (R10221, EC 1.1.1.343). Catalysed by 6-phosphogluconate dehydrogenase: gnd.
4) D-Ribulose 5-phosphate <=> D-Xylulose 5-phosphate (R01529, EC 5.1.3.1). Catalysed by ribulose-phosphate 3-epimerase: rpe (SSUSC84_1807).
5) From the product of step 3: D-Ribulose 5-phosphate <=> D-Ribose 5-phosphate. D-Ribose 5-phosphate <=> D-Ribulose 5-phosphate (R01056, EC 5.3.1.6). Catalysed by ribose 5-phosphate isomerase A: rpiA (SSUSC84_1300).
6) D-Ribose 5-phosphate + D-Xylulose 5-phosphate <=> Sedoheptulose 7-phosphate + D-Glyceraldehyde 3-phosphate. Sedoheptulose 7-phosphate + D-Glyceraldehyde 3-phosphate <=> D-Ribose 5-phosphate + D-Xylulose 5-phosphate (R01641, EC 2.2.1.1). Catalysed by transketolase: SSUSC84_0173, SSUSC84_0174, tkt (SSUSC84_1861).
7) Sedoheptulose 7-phosphate + D-Glyceraldehyde 3-phosphate <=> D-Erythrose 4-phosphate + D-Fructose 6-phosphate (R08575, EC 2.2.1.2). Catalysed by transaldolase: fsaA (SSUSC84_0634).
8) D-Erythrose 4-phosphate + D-Xylulose 5-phosphate <=> D-Fructose 6-phosphate + D-Glyceraldehyde 3-phosphate. D-Fructose 6-phosphate + D-Glyceraldehyde 3-phosphate <=> D-Erythrose 4-phosphate + D-Xylulose 5-phosphate (R01067, EC 2.2.1.1). Catalysed by transketolase: SSUSC84_0173, SSUSC84_0174, tkt.
9) D-Fructose 6-phosphate <=> alpha-D-Glucose 6-phosphate. alpha-D-Glucose 6-phosphate <=> D-Fructose 6-phosphate (R13199, EC 5.3.1.9). Catalysed by glucose-6-phosphate isomerase: pgi (SSUSC84_1858).
10) alpha-D-Glucose 6-phosphate <=> beta-D-Glucose 6-phosphate (R02739, EC 5.3.1.9). Catalysed by glucose-6-phosphate isomerase: pgi.

[Reaction sequence 3]
1) Pyruvate <=> (S)-2-Acetolactate. (S)-2-Acetolactate + CO2 <=> 2 Pyruvate (R00226, EC 2.2.1.6). Catalysed by acetolactate synthase I/II/III large subunit: alsS (SSUSC84_1706); acetolactate synthase I/III small subunit: ilvH (SSUSC84_1705).
2) (S)-2-Acetolactate <=> 3-Hydroxy-3-methyl-2-oxobutanoic acid (R05071, EC 1.1.1.86). Catalysed by ketol-acid reductoisomerase: ilvC (SSUSC84_1704).
3) 3-Hydroxy-3-methyl-2-oxobutanoic acid => (R)-2,3-Dihydroxy-3-methylbutanoate. (R)-2,3-Dihydroxy-3-methylbutanoate + NADP+ <=> 3-Hydroxy-3-methyl-2-oxobutanoic acid + NADPH + H+ (R04440, EC 1.1.1.86). Catalysed by ketol-acid reductoisomerase: ilvC.
  Alternative to steps 2-3: (S)-2-Acetolactate => (R)-2,3-Dihydroxy-3-methylbutanoate. (R)-2,3-Dihydroxy-3-methylbutanoate + NADP+ <=> (S)-2-Acetolactate + NADPH + H+ (R04439, EC 1.1.1.86). Catalysed by ketol-acid reductoisomerase: ilvC.
4) (R)-2,3-Dihydroxy-3-methylbutanoate <=> 3-Methyl-2-oxobutanoic acid. (R)-2,3-Dihydroxy-3-methylbutanoate <=> 3-Methyl-2-oxobutanoic acid + H2O (R04441, EC 4.2.1.9). Catalysed by dihydroxy-acid dehydratase: ilvD (SSUSC84_1710).
5) 3-Methyl-2-oxobutanoic acid <=> L-Valine. L-Valine + 2-Oxoglutarate <=> 3-Methyl-2-oxobutanoic acid + L-Glutamate (R01214, EC 2.6.1.42). Catalysed by branched-chain amino acid aminotransferase: SSUSC84_0683.
6) New starting compound: 2-Oxobutanoate <=> (S)-2-Aceto-2-hydroxybutanoate. Pyruvate + 2-Oxobutanoate <=> (S)-2-Aceto-2-hydroxybutanoate + CO2 (R08648, EC 2.2.1.6). Catalysed by acetolactate synthase I/II/III large subunit: alsS; acetolactate synthase I/III small subunit: ilvH.
7) (S)-2-Aceto-2-hydroxybutanoate <=> (R)-3-Hydroxy-3-methyl-2-oxopentanoate (R05069, EC 1.1.1.86). Catalysed by ketol-acid reductoisomerase: ilvC.
8) (R)-3-Hydroxy-3-methyl-2-oxopentanoate => (R)-2,3-Dihydroxy-3-methylpentanoate. (R)-2,3-Dihydroxy-3-methylpentanoate + NADP+ <=> (R)-3-Hydroxy-3-methyl-2-oxopentanoate + NADPH + H+ (R05068, EC 1.1.1.86). Catalysed by ketol-acid reductoisomerase: ilvC.
9) (R)-2,3-Dihydroxy-3-methylpentanoate <=> (S)-3-Methyl-2-oxopentanoic acid. (R)-2,3-Dihydroxy-3-methylpentanoate <=> (S)-3-Methyl-2-oxopentanoic acid + H2O (R05070, EC 4.2.1.9). Catalysed by dihydroxy-acid dehydratase: ilvD.
10) (S)-3-Methyl-2-oxopentanoic acid <=> L-Isoleucine. L-Isoleucine + 2-Oxoglutarate <=> (S)-3-Methyl-2-oxopentanoic acid + L-Glutamate (R02199, EC 2.6.1.42). Catalysed by branched-chain amino acid aminotransferase: SSUSC84_0683.

[Reaction sequence 4]
1) 5-Phospho-alpha-D-ribose 1-diphosphate + L-Glutamine <=> 5-Phosphoribosylamine. 5-Phosphoribosylamine + Diphosphate + L-Glutamate <=> L-Glutamine + 5-Phospho-alpha-D-ribose 1-diphosphate + H2O (R01072, EC 2.4.2.14). Catalysed by amidophosphoribosyltransferase: purF (SSUSC84_0027).
2) 5-Phosphoribosylamine <=> 5'-Phosphoribosylglycinamide. ATP + 5-Phosphoribosylamine + Glycine <=> ADP + Orthophosphate + 5'-Phosphoribosylglycinamide (R04144, EC 6.3.4.13). Catalysed by phosphoribosylamine---glycine ligase: purD (SSUSC84_0031).
3) 5'-Phosphoribosylglycinamide <=> 5'-Phosphoribosyl-N-formylglycinamide. 10-Formyltetrahydrofolate + 5'-Phosphoribosylglycinamide <=> Tetrahydrofolate + 5'-Phosphoribosyl-N-formylglycinamide (R04325, EC 2.1.2.2). Catalysed by phosphoribosylglycinamide formyltransferase 1: purN (SSUSC84_0029).
4) 5'-Phosphoribosyl-N-formylglycinamide <=> 2-(Formamido)-N1-(5'-phosphoribosyl)acetamidine. ATP + 5'-Phosphoribosyl-N-formylglycinamide + L-Glutamine + H2O <=> ADP + Orthophosphate + 2-(Formamido)-N1-(5'-phosphoribosyl)acetamidine + L-Glutamate (R04463, EC 6.3.5.3). Catalysed by phosphoribosylformylglycinamidine synthase: SSUSC84_0026.
5) 2-(Formamido)-N1-(5'-phosphoribosyl)acetamidine <=> Aminoimidazole ribotide. ATP + 2-(Formamido)-N1-(5'-phosphoribosyl)acetamidine <=> ADP + Orthophosphate + Aminoimidazole ribotide (R04208, EC 6.3.3.1). Catalysed by phosphoribosylformylglycinamidine cyclo-ligase: purM (SSUSC84_0028).
6) Aminoimidazole ribotide <=> 5-Carboxyamino-1-(5-phospho-D-ribosyl)imidazole. ATP + Aminoimidazole ribotide + HCO3- <=> ADP + Orthophosphate + 5-Carboxyamino-1-(5-phospho-D-ribosyl)imidazole (R07404, EC 6.3.4.18). Catalysed by 5-(carboxyamino)imidazole ribonucleotide synthase: purK (SSUSC84_0033).
7) 5-Carboxyamino-1-(5-phospho-D-ribosyl)imidazole <=> 1-(5-Phospho-D-ribosyl)-5-amino-4-imidazolecarboxylate (R07405, EC 5.4.99.18). Catalysed by 5-(carboxyamino)imidazole ribonucleotide mutase: purE (SSUSC84_0032).
8) 1-(5-Phospho-D-ribosyl)-5-amino-4-imidazolecarboxylate <=> 1-(5'-Phosphoribosyl)-5-amino-4-(N-succinocarboxamide)-imidazole. ATP + 1-(5-Phospho-D-ribosyl)-5-amino-4-imidazolecarboxylate + L-Aspartate <=> ADP + Orthophosphate + 1-(5'-Phosphoribosyl)-5-amino-4-(N-succinocarboxamide)-imidazole (R04591, EC 6.3.2.6). Catalysed by phosphoribosylaminoimidazole-succinocarboxamide synthase: purC (SSUSC84_0025).
9) 1-(5'-Phosphoribosyl)-5-amino-4-(N-succinocarboxamide)-imidazole <=> 1-(5'-Phosphoribosyl)-5-amino-4-imidazolecarboxamide. 1-(5'-Phosphoribosyl)-5-amino-4-(N-succinocarboxamide)-imidazole <=> Fumarate + 1-(5'-Phosphoribosyl)-5-amino-4-imidazolecarboxamide (R04559, EC 4.3.2.2). Catalysed by adenylosuccinate lyase: purB (SSUSC84_0036).
10) 1-(5'-Phosphoribosyl)-5-amino-4-imidazolecarboxamide <=> 1-(5'-Phosphoribosyl)-5-formamido-4-imidazolecarboxamide. 10-Formyltetrahydrofolate + 1-(5'-Phosphoribosyl)-5-amino-4-imidazolecarboxamide <=> Tetrahydrofolate + 1-(5'-Phosphoribosyl)-5-formamido-4-imidazolecarboxamide (R04560, EC 2.1.2.3). Catalysed by phosphoribosylaminoimidazolecarboxamide formyltransferase / IMP cyclohydrolase: purH (SSUSC84_0030).
11) 1-(5'-Phosphoribosyl)-5-formamido-4-imidazolecarboxamide <=> IMP. IMP + H2O <=> 1-(5'-Phosphoribosyl)-5-formamido-4-imidazolecarboxamide (R01127, EC 3.5.4.10). Catalysed by phosphoribosylaminoimidazolecarboxamide formyltransferase / IMP cyclohydrolase: purH.

[Reaction sequence 5]
1) alpha-D-Glucose <=> alpha-D-Glucose 6-phosphate. ATP + alpha-D-Glucose <=> ADP + alpha-D-Glucose 6-phosphate (R01786, EC 2.7.1.2). Catalysed by glucokinase: glkA (SSUSC84_0738).
2) alpha-D-Glucose 6-phosphate <=> D-Fructose 6-phosphate. Reaction R13199 (pgi), as in step 9 of reaction sequence 2.
3) D-Fructose 6-phosphate <=> D-Fructose 1,6-bisphosphate. ATP + D-Fructose 6-phosphate <=> ADP + D-Fructose 1,6-bisphosphate (R00756, EC 2.7.1.11). Catalysed by 6-phosphofructokinase 1: pfk (SSUSC84_0478).
4) D-Fructose 1,6-bisphosphate <=> Glycerone phosphate + D-Glyceraldehyde 3-phosphate (R01068, EC 4.1.2.13). Catalysed by fructose-bisphosphate aldolase, class II: fba (SSUSC84_0300).
5) Glycerone phosphate <=> D-Glyceraldehyde 3-phosphate. D-Glyceraldehyde 3-phosphate <=> Glycerone phosphate (R01015, EC 5.3.1.1). Catalysed by triosephosphate isomerase (TIM): tpi (SSUSC84_0467).
6) D-Glyceraldehyde 3-phosphate <=> 3-Phospho-D-glyceroyl phosphate. D-Glyceraldehyde 3-phosphate + Orthophosphate + NAD+ <=> 3-Phospho-D-glyceroyl phosphate + NADH + H+ (R01061, EC 1.2.1.12). Catalysed by glyceraldehyde 3-phosphate dehydrogenase (phosphorylating): plr (SSUSC84_0146).
7) 3-Phospho-D-glyceroyl phosphate <=> 3-Phospho-D-glycerate. ATP + 3-Phospho-D-glycerate <=> ADP + 3-Phospho-D-glyceroyl phosphate (R01512, EC 2.7.2.3). Catalysed by phosphoglycerate kinase: pgk (SSUSC84_0147).
8) 3-Phospho-D-glycerate <=> 2-Phospho-D-glycerate. 2-Phospho-D-glycerate <=> 3-Phospho-D-glycerate (R01518, EC 5.4.2.11). Catalysed by 2,3-bisphosphoglycerate-dependent phosphoglycerate mutase: gpmA (SSUSC84_1480).
9) 2-Phospho-D-glycerate <=> Phosphoenolpyruvate. 2-Phospho-D-glycerate <=> Phosphoenolpyruvate + H2O (R00658, EC 4.2.1.11). Catalysed by enolase 1/2/3: eno (SSUSC84_1350).
10) Phosphoenolpyruvate <=> Pyruvate. ATP + Pyruvate <=> ADP + Phosphoenolpyruvate (R00200, EC 2.7.1.40). Catalysed by pyruvate kinase: pyk (SSUSC84_0479).

[Reaction sequence 6 (genes listed for only part of it)]
1) L-Aspartate <=> 4-Phospho-L-aspartate. ATP + L-Aspartate <=> ADP + 4-Phospho-L-aspartate (R00480, EC 2.7.2.4). Catalysed by aspartate kinase: SSUSC84_1636.
2) 4-Phospho-L-aspartate <=> L-Aspartate 4-semialdehyde. L-Aspartate 4-semialdehyde + Orthophosphate + NADP+ <=> 4-Phospho-L-aspartate + NADPH + H+ (R02291, EC 1.2.1.11). Catalysed by aspartate-semialdehyde dehydrogenase: asd (SSUSC84_0637).
3) L-Aspartate 4-semialdehyde <=> L-Homoserine. L-Homoserine + NAD+ <=> L-Aspartate 4-semialdehyde + NADH + H+ (R01773, EC 1.1.1.3). Catalysed by homoserine dehydrogenase: hom (SSUSC84_0712). Alternatively: L-Homoserine + NADP+ <=> L-Aspartate 4-semialdehyde + NADPH + H+ (R01775, EC 1.1.1.3). Catalysed by homoserine dehydrogenase: hom.
4) L-Homoserine <=> O-Succinyl-L-homoserine. Succinyl-CoA + L-Homoserine <=> CoA + O-Succinyl-L-homoserine (R01777, EC 2.3.1.46). Catalysed by homoserine O-succinyltransferase/O-acetyltransferase: metA (SSUSC84_1171).
5) O-Succinyl-L-homoserine <=> L-Cystathionine. O-Succinyl-L-homoserine + L-Cysteine <=> L-Cystathionine + Succinate (R03260, EC 2.5.1.48). Catalysed by cystathionine gamma-synthase: SSUSC84_1406.
6) From the product of step 3: L-Homoserine <=> O-Phospho-L-homoserine. ATP + L-Homoserine <=> ADP + O-Phospho-L-homoserine (R01771, EC 2.7.1.39). Catalysed by homoserine kinase: thrB (SSUSC84_0713).
7) O-Phospho-L-homoserine <=> L-Cystathionine. Reaction R13363. No gene is listed for this step.
8) L-Cystathionine <=> L-Homocysteine. L-Cystathionine + H2O <=> L-Homocysteine + Ammonia + Pyruvate (R01286, EC 4.4.1.13). Catalysed by cysteine-S-conjugate beta-lyase: SSUSC84_1405.
9) L-Homocysteine <=> L-Methionine. 5-Methyltetrahydropteroyltri-L-glutamate + L-Homocysteine <=> Tetrahydropteroyltri-L-glutamate + L-Methionine (R04405, EC 2.1.1.14). Catalysed by 5-methyltetrahydropteroyltriglutamate--homocysteine methyltransferase: metE (SSUSC84_1605).

[Reaction sequence 7]
1) ADP <=> dADP. dADP + Thioredoxin disulfide + H2O <=> Thioredoxin + ADP (R02017, EC 1.17.4.1). Catalysed by ribonucleoside-diphosphate reductase alpha chain: SSUSC84_1082; ribonucleoside-diphosphate reductase beta chain: SSUSC84_1084.
2) dADP <=> dATP. ATP + dADP <=> ADP + dATP (R01137, EC 2.7.4.6). Catalysed by nucleoside-diphosphate kinase: ndk (SSUSC84_0746).
3) New starting compound: GDP <=> dGDP. dGDP + Thioredoxin disulfide + H2O <=> GDP + Thioredoxin (R02019, EC 1.17.4.1). Catalysed by ribonucleoside-diphosphate reductase alpha chain: SSUSC84_1082; ribonucleoside-diphosphate reductase beta chain: SSUSC84_1084.
4) dGDP <=> dGTP. ATP + dGDP <=> ADP + dGTP (R01857, EC 2.7.4.6). Catalysed by nucleoside-diphosphate kinase: ndk.
5) New starting compound: CDP <=> dCDP. dCDP + Thioredoxin disulfide + H2O <=> Thioredoxin + CDP (R02024, EC 1.17.4.1). Catalysed by ribonucleoside-diphosphate reductase alpha chain: SSUSC84_1082; ribonucleoside-diphosphate reductase beta chain: SSUSC84_1084.
6) dCDP <=> dCTP. ATP + dCDP <=> ADP + dCTP (R02326, EC 2.7.4.6). Catalysed by nucleoside-diphosphate kinase: ndk.
7) New starting compound: UDP <=> dUDP. dUDP + Thioredoxin disulfide + H2O <=> Thioredoxin + UDP (R02018, EC 1.17.4.1). Catalysed by ribonucleoside-diphosphate reductase alpha chain: SSUSC84_1082; ribonucleoside-diphosphate reductase beta chain: SSUSC84_1084.
8) dUDP <=> dUTP. ATP + dUDP <=> ADP + dUTP (R02331, EC 2.7.4.6). Catalysed by nucleoside-diphosphate kinase: ndk.

[Reaction sequence 8]
1) Oxaloacetate + Acetyl-CoA <=> Citrate. Citrate + CoA <=> Acetyl-CoA + H2O + Oxaloacetate (R00351, EC 2.3.3.1, 2.3.3.5). Catalysed by citrate synthase: citZ (SSUSC84_1079).
2) Citrate <=> Isocitrate. Citrate <=> cis-Aconitate + H2O (R01325, EC 4.2.1.3). Catalysed by aconitate hydratase: acnA (SSUSC84_1080). Then: Isocitrate <=> cis-Aconitate + H2O (R01900, EC 4.2.1.3). Catalysed by aconitate hydratase: acnA. Alternatively: Citrate <=> Isocitrate (R01324, EC 4.2.1.3). Catalysed by aconitate hydratase: acnA.
3) Isocitrate <=> 2-Oxoglutarate. Isocitrate + NADP+ <=> Oxalosuccinate + NADPH + H+ (R01899, EC 1.1.1.42). Catalysed by isocitrate dehydrogenase: icd (SSUSC84_1078). Then: Oxalosuccinate <=> 2-Oxoglutarate + CO2 (R00268, EC 1.1.1.42). Catalysed by isocitrate dehydrogenase: icd. Alternatively: Isocitrate + NADP+ <=> 2-Oxoglutarate + CO2 + NADPH + H+ (R00267, EC 1.1.1.42). Catalysed by isocitrate dehydrogenase: icd.

[Reaction sequence 9]
1) D-Fructose 6-phosphate <=> D-Glucosamine 6-phosphate. L-Glutamine + D-Fructose 6-phosphate <=> L-Glutamate + D-Glucosamine 6-phosphate (R00768, EC 2.6.1.16). Catalysed by glutamine---fructose-6-phosphate transaminase (isomerizing): glmS (SSUSC84_0484).
2) D-Glucosamine 6-phosphate <=> alpha-D-Glucosamine 1-phosphate. alpha-D-Glucosamine 1-phosphate <=> D-Glucosamine 6-phosphate (R02060, EC 5.4.2.10). Catalysed by phosphoglucosamine mutase: SSUSC84_1320.
3) alpha-D-Glucosamine 1-phosphate <=> N-Acetyl-alpha-D-glucosamine 1-phosphate. Acetyl-CoA + alpha-D-Glucosamine 1-phosphate <=> CoA + N-Acetyl-alpha-D-glucosamine 1-phosphate (R05332, EC 2.3.1.157). Catalysed by bifunctional UDP-N-acetylglucosamine pyrophosphorylase / glucosamine-1-phosphate N-acetyltransferase: gcaD (SSUSC84_1427).
4) N-Acetyl-alpha-D-glucosamine 1-phosphate <=> UDP-N-acetyl-alpha-D-glucosamine. UTP + N-Acetyl-alpha-D-glucosamine 1-phosphate <=> Diphosphate + UDP-N-acetyl-alpha-D-glucosamine (R00416, EC 2.7.7.23). Catalysed by bifunctional UDP-N-acetylglucosamine pyrophosphorylase / glucosamine-1-phosphate N-acetyltransferase: gcaD.
5) UDP-N-acetyl-alpha-D-glucosamine <=> UDP-N-acetyl-3-(1-carboxyvinyl)-D-glucosamine. Phosphoenolpyruvate + UDP-N-acetyl-alpha-D-glucosamine <=> UDP-N-acetyl-3-(1-carboxyvinyl)-D-glucosamine + Orthophosphate (R00660, EC 2.5.1.7). Catalysed by UDP-N-acetylglucosamine 1-carboxyvinyltransferase: murA1 (SSUSC84_1049), murZ (SSUSC84_1462).
6) UDP-N-acetyl-3-(1-carboxyvinyl)-D-glucosamine <=> UDP-N-acetylmuramate. UDP-N-acetylmuramate + NAD+ <=> UDP-N-acetyl-3-(1-carboxyvinyl)-D-glucosamine + NADH + H+ (R03191, EC 1.3.1.98). Catalysed by UDP-N-acetylmuramate dehydrogenase: murB (SSUSC84_0714). Alternatively: UDP-N-acetylmuramate + NADP+ <=> UDP-N-acetyl-3-(1-carboxyvinyl)-D-glucosamine + NADPH + H+ (R03192, EC 1.3.1.98). Catalysed by UDP-N-acetylmuramate dehydrogenase: murB.

[Reaction sequence 10]
1) UDP <=> dUDP. Reaction R02018 (SSUSC84_1082, SSUSC84_1084), as in step 7 of reaction sequence 7.
2) dUDP <=> dUTP. Reaction R02331 (ndk), as in step 8 of reaction sequence 7.
3) dUTP <=> dUMP. dUTP + H2O <=> dUMP + Diphosphate (R02100, EC 3.6.1.23). Catalysed by dUTP diphosphatase: SSUSC84_1845.
4) dUMP <=> dTMP. dUMP + 5,10-Methylenetetrahydrofolate <=> Dihydrofolate + dTMP (R02101, EC 2.1.1.45). Catalysed by thymidylate synthase: thyA (SSUSC84_0741).
5) dTMP <=> dTDP. ATP + dTMP <=> ADP + dTDP (R02094, EC 2.7.4.9). Catalysed by dTMP kinase: tmk (SSUSC84_0590).
6) dTDP <=> dTTP. ATP + dTDP <=> ADP + dTTP (R02093, EC 2.7.4.6). Catalysed by nucleoside-diphosphate kinase: ndk.

[Reaction sequence 11]
1) IMP <=> Xanthosine 5'-phosphate. IMP + NAD+ + H2O <=> Xanthosine 5'-phosphate + NADH + H+ (R01130, EC 1.1.1.205). Catalysed by IMP dehydrogenase: guaB (SSUSC84_1978).
2) Xanthosine 5'-phosphate <=> GMP. ATP + Xanthosine 5'-phosphate + Ammonia <=> AMP + Diphosphate + GMP (R01230, EC 6.3.5.2). Catalysed by GMP synthase (glutamine-hydrolysing): guaA (SSUSC84_0779). Alternatively: ATP + Xanthosine 5'-phosphate + L-Glutamine + H2O <=> AMP + Diphosphate + GMP + L-Glutamate (R01231, EC 6.3.5.2). Catalysed by GMP synthase (glutamine-hydrolysing): guaA.
3) GMP <=> GDP. ATP + GMP <=> ADP + GDP (R00332, EC 2.7.4.8). Catalysed by guanylate kinase: gmk (SSUSC84_0364).
4) GDP <=> GTP. ATP + GDP <=> ADP + GTP (R00330, EC 2.7.4.6). Catalysed by nucleoside-diphosphate kinase: ndk.

[Reaction sequence 12]
1) UMP <=> UDP. ATP + UMP <=> ADP + UDP (R00158, EC 2.7.4.22). Catalysed by uridylate kinase: pyrH (SSUSC84_1193).
2) UDP <=> UTP. ATP + UDP <=> ADP + UTP (R00156, EC 2.7.4.6). Catalysed by nucleoside-diphosphate kinase: ndk.
3) UTP <=> CTP. ATP + UTP + Ammonia <=> ADP + Orthophosphate + CTP (R00571, EC 6.3.4.2). Catalysed by CTP synthase: pyrG (SSUSC84_0299). Alternatively: ATP + UTP + L-Glutamine + H2O <=> ADP + Orthophosphate + CTP + L-Glutamate (R00573, EC 6.3.4.2). Catalysed by CTP synthase: pyrG.
4) CTP <=> CDP. ATP + CDP <=> ADP + CTP (R00570, EC 2.7.4.6). Catalysed by nucleoside-diphosphate kinase: ndk.

[Reaction sequence 13]
1) Ascorbate <=> L-Ascorbate 6-phosphate. Protein N(pi)-phospho-L-histidine + Ascorbate <=> Protein histidine + L-Ascorbate 6-phosphate (R07671, EC 2.7.1.194). Catalysed by ascorbate PTS system EIIA or EIIAB component: SSUSC84_1868; ascorbate PTS system EIIB component: SSUSC84_0171, SSUSC84_1869; ascorbate PTS system EIIC component: SSUSC84_0172, SSUSC84_1870.
2) L-Ascorbate 6-phosphate <=> 3-Dehydro-L-gulonate 6-phosphate. L-Ascorbate 6-phosphate + H2O <=> 3-Dehydro-L-gulonate 6-phosphate (R07677, EC 3.1.1.-). Catalysed by L-ascorbate 6-phosphate lactonase: SSUSC84_1862.
3) 3-Dehydro-L-gulonate 6-phosphate <=> L-Xylulose 5-phosphate. 3-Dehydro-L-gulonate 6-phosphate + H+ <=> L-Xylulose 5-phosphate + CO2 (R07125, EC 4.1.1.85). Catalysed by 3-dehydro-L-gulonate-6-phosphate decarboxylase: SSUSC84_1867.
4) L-Xylulose 5-phosphate <=> L-Ribulose 5-phosphate. L-Ribulose 5-phosphate <=> L-Xylulose 5-phosphate (R03244, EC 5.1.3.22). Catalysed by L-ribulose-5-phosphate 3-epimerase: SSUSC84_1866.
5) L-Ribulose 5-phosphate <=> D-Xylulose 5-phosphate (R05850, EC 5.1.3.4). Catalysed by L-ribulose-5-phosphate 4-epimerase: SSUSC84_1865.

[Reaction sequence 14]
1) IMP <=> N6-(1,2-Dicarboxyethyl)-AMP. GTP + IMP + L-Aspartate <=> GDP + Orthophosphate + N6-(1,2-Dicarboxyethyl)-AMP (R01135, EC 6.3.4.4). Catalysed by adenylosuccinate synthase: purA (SSUSC84_1780).
2) N6-(1,2-Dicarboxyethyl)-AMP <=> AMP. N6-(1,2-Dicarboxyethyl)-AMP <=> Fumarate + AMP (R01083, EC 4.3.2.2). Catalysed by adenylosuccinate lyase: purB.
3) AMP <=> ADP. ATP + AMP <=> 2 ADP (R00127, EC 2.7.4.3). Catalysed by adenylate kinase: adk (SSUSC84_0090).
4) ADP <=> ATP. ATP + NDP <=> ADP + Nucleoside triphosphate (R00331, EC 2.7.4.6). Catalysed by nucleoside-diphosphate kinase: ndk.

[Reaction sequence 15]
1) Tetrahydrofolate <=> 5,10-Methylenetetrahydrofolate. 5,10-Methylenetetrahydrofolate + Glycine + H2O <=> Tetrahydrofolate + L-Serine (R00945, EC 2.1.2.1). Catalysed by glycine hydroxymethyltransferase: glyA (SSUSC84_0757).
2) 5,10-Methylenetetrahydrofolate <=> 5,10-Methenyltetrahydrofolate. 5,10-Methylenetetrahydrofolate + NADP+ <=> 5,10-Methenyltetrahydrofolate + NADPH (R01220, EC 1.5.1.5). Catalysed by methylenetetrahydrofolate dehydrogenase (NADP+) / methenyltetrahydrofolate cyclohydrolase: folD (SSUSC84_0432).
3) 5,10-Methenyltetrahydrofolate <=> 10-Formyltetrahydrofolate. 5,10-Methenyltetrahydrofolate + H2O <=> 10-Formyltetrahydrofolate + H+ (R01655, EC 3.5.4.9). Catalysed by methylenetetrahydrofolate dehydrogenase (NADP+) / methenyltetrahydrofolate cyclohydrolase: folD.
4) 10-Formyltetrahydrofolate <=> Tetrahydrofolate. Tetrahydrofolate + Formate + ATP <=> ADP + Orthophosphate + 10-Formyltetrahydrofolate (R00943, EC 6.3.4.3). Catalysed by formate--tetrahydrofolate ligase: fhs (SSUSC84_0615).

[Reaction sequence 16]
1) Pantothenate <=> D-4'-Phosphopantothenate. ATP + Pantothenate <=> ADP + D-4'-Phosphopantothenate (R03018, EC 2.7.1.33). Catalysed by type I pantothenate kinase: coaA (SSUSC84_0980).
2) D-4'-Phosphopantothenate <=> (R)-4'-Phosphopantothenoyl-L-cysteine. CTP + D-4'-Phosphopantothenate + L-Cysteine <=> CMP + Diphosphate + (R)-4'-Phosphopantothenoyl-L-cysteine (R04231, EC 6.3.2.5). Catalysed by phosphopantothenate---cysteine ligase (CTP): dpfB (SSUSC84_0614).
3) (R)-4'-Phosphopantothenoyl-L-cysteine <=> Pantetheine 4'-phosphate. (R)-4'-Phosphopantothenoyl-L-cysteine <=> Pantetheine 4'-phosphate + CO2 (R03269, EC 4.1.1.36). Catalysed by phosphopantothenoylcysteine decarboxylase: coaC (SSUSC84_0613).
4) Pantetheine 4'-phosphate <=> Dephospho-CoA. ATP + Pantetheine 4'-phosphate <=> Diphosphate + Dephospho-CoA (R03035, EC 2.7.7.3). Catalysed by pantetheine-phosphate adenylyltransferase: coaD (SSUSC84_1517).
5) Dephospho-CoA <=> CoA. ATP + Dephospho-CoA <=> ADP + CoA (R00130, EC 2.7.1.24). Catalysed by dephospho-CoA kinase: coaE (SSUSC84_1256).

[Reaction sequence 17]
1) D-Galactose <=> alpha-D-Galactose (R10619, EC 5.1.3.3). Catalysed by aldose 1-epimerase: SSUSC84_0392.
2) alpha-D-Galactose <=> alpha-D-Galactose 1-phosphate. ATP + alpha-D-Galactose <=> ADP + alpha-D-Galactose 1-phosphate (R01092, EC 2.7.1.6). Catalysed by galactokinase: galK (SSUSC84_0316).
3) alpha-D-Galactose 1-phosphate + UDP-glucose <=> UDP-alpha-D-galactose + D-Glucose 1-phosphate. UDP-glucose + alpha-D-Galactose 1-phosphate <=> D-Glucose 1-phosphate + UDP-alpha-D-galactose (R00955, EC 2.7.7.12). Catalysed by UDPglucose--hexose-1-phosphate uridylyltransferase: galT (SSUSC84_0317).
4) UDP-alpha-D-galactose <=> UDP-glucose. UDP-glucose <=> UDP-alpha-D-galactose (R00291, EC 5.1.3.2). Catalysed by UDP-glucose 4-epimerase: galE (SSUSC84_1287).

[Reaction sequence 18]
1) 3-Methyl-2-oxobutanoic acid + Acetyl-CoA <=> alpha-Isopropylmalate. alpha-Isopropylmalate + CoA <=> Acetyl-CoA + 3-Methyl-2-oxobutanoic acid + H2O (R01213, EC 2.3.3.13). Catalysed by 2-isopropylmalate synthase: leuA (SSUSC84_1763).
2) alpha-Isopropylmalate => (2R,3S)-3-Isopropylmalate. alpha-Isopropylmalate <=> 2-Isopropylmaleate + H2O (R03968, EC 4.2.1.33). Catalysed by 3-isopropylmalate/(R)-2-methylmalate dehydratase large subunit: leuC (SSUSC84_1761); 3-isopropylmalate/(R)-2-methylmalate dehydratase small subunit: leuD (SSUSC84_1760). Then: (2R,3S)-3-Isopropylmalate <=> 2-Isopropylmaleate + H2O (R04001, EC 4.2.1.33). Catalysed by 3-isopropylmalate/(R)-2-methylmalate dehydratase large subunit: leuC; 3-isopropylmalate/(R)-2-methylmalate dehydratase small subunit: leuD.
3) (2R,3S)-3-Isopropylmalate <=> 4-Methyl-2-oxopentanoate. (2R,3S)-3-Isopropylmalate + NAD+ <=> (2S)-2-Isopropyl-3-oxosuccinate + NADH + H+ (R04426, EC 1.1.1.85). Catalysed by 3-isopropylmalate dehydrogenase: leuB (SSUSC84_1762). Then: 4-Methyl-2-oxopentanoate + CO2 <=> (2S)-2-Isopropyl-3-oxosuccinate (R01652). Non-enzymatic.

[Reaction sequence 19 (genes listed for only part of it)]
1) Acetyl-CoA <=> Malonyl-CoA. ATP + Acetyl-CoA + HCO3- <=> ADP + Orthophosphate + Malonyl-CoA (R00742, EC 6.4.1.2). Catalysed by acetyl-CoA carboxylase, biotin carboxylase subunit: accC (SSUSC84_1624); acetyl-CoA carboxylase carboxyl transferase subunit alpha: accA (SSUSC84_1622); acetyl-CoA carboxylase carboxyl transferase subunit beta: accD (SSUSC84_1623); acetyl-CoA carboxylase biotin carboxyl carrier protein: fabE (SSUSC84_1626).
2) Malonyl-CoA <=> Malonyl-[acyl-carrier protein]. Malonyl-CoA + Acyl-carrier protein <=> CoA + Malonyl-[acyl-carrier protein] (R01626, EC 2.3.1.39). Catalysed by [acyl-carrier-protein] S-malonyltransferase: fabD (SSUSC84_1629).
3) From the substrate of step 1: Acetyl-CoA <=> Acetyl-[acyl-carrier protein]. Reaction R01624. No gene is listed for this step.
4) Acetyl-[acyl-carrier protein] + Malonyl-[acyl-carrier protein] <=> Acetoacetyl-[acp]. Reaction R04355 (fabF), as in step 1 of reaction sequence 1.
  Alternative to steps 3-4: Acetyl-CoA + Malonyl-[acyl-carrier protein] <=> Acetoacetyl-[acp]. Acetyl-CoA + Malonyl-[acyl-carrier protein] <=> Acetoacetyl-[acp] + CoA + CO2 (R10707, EC 2.3.1.180). Catalysed by 3-oxoacyl-[acyl-carrier-protein] synthase III: fabH (SSUSC84_1632).

[Reaction sequence 20]
1) D-Glucose 1-phosphate <=> dTDP-glucose. dTTP + D-Glucose 1-phosphate <=> Diphosphate + dTDP-glucose (R02328, EC 2.7.7.24). Catalysed by glucose-1-phosphate thymidylyltransferase: rmlA (SSUSC84_1166).

Name of this pathway: Metabolic pathways - Streptococcus suis SC84 (serotype 2)
KEGG pathway sss01100
Class: Pathway map
